NAD metabolism in Streptococcus mitis SK564
Subsystem of AGORA2 Streptococcus mitis SK564, a genome-scale metabolic model of Streptococcus mitis SK564, version 2.01. It holds 13 reactions and 14 genes.

1. NAD Kinase, EC 2.7.1.23
   ATP + Nicotinamide adenine dinucleotide → ADP + proton + Nicotinamide adenine dinucleotide phosphate  (cytosol)
   Genes: SMSK564_RS06600

2. NAD kinase (dTTP), EC 2.7.1.23
   dTTP + Nicotinamide adenine dinucleotide → dTDP + proton + Nicotinamide adenine dinucleotide phosphate  (cytosol)
   Genes: SMSK564_RS06600

3. nicotinamide-nucleotide adenylyltransferase, EC 2.7.7.1, 2.7.7.18
   ATP + proton + NMN → Nicotinamide adenine dinucleotide + Diphosphate  (cytosol)
   Genes: SMSK564_RS12065

4. NMN phosphatase, EC 3.1.3.2
   ADP + proton + NMN → ATP + N-Ribosylnicotinamide  (cytosol)
   Genes: SMSK564_RS05525

5. Purine-Nucleoside Phosphorylase, EC 2.4.2.-, 2.4.2.1
   hydrogenphosphate + N-Ribosylnicotinamide ⇌ proton + Nicotinamide + alpha-D-Ribose 1-phosphate  (cytosol)
   Genes: (SMSK564_RS04440 or SMSK564_RS04450) or SMSK564_RS04440 or (WP_000022091.1 or WP_000143367.1)

6. nicotinamidase, EC 3.5.1.19
   Water + Nicotinamide → Nicotinate + Ammonium  (cytosol)
   Genes: SMSK564_RS0102320

7. NAPRTase, EC 2.4.2.11
   proton + Nicotinate + 5-Phospho-alpha-D-ribose 1-diphosphate → Nicotinate D-ribonucleotide + Diphosphate  (cytosol)
   Genes: SMSK564_RS03570 or WP_000283123.1

8. Nicotinate-Nucleotide Adenylyltransferase, EC 2.7.7.1, 2.7.7.18
   ATP + proton + Nicotinate D-ribonucleotide → Deamino-NAD+ + Diphosphate  (cytosol)
   Genes: 585203.3.1968.peg

9. NAD synthase (nh3), EC 6.3.1.5, 6.3.5.1
   ATP + Deamino-NAD+ + Ammonium → AMP + proton + Nicotinamide adenine dinucleotide + Diphosphate  (cytosol)
   Genes: 585203.3.76.peg

10. NAD Synthase (Glutamine-Hydrolysing), EC 6.3.5.1
   ATP + Deamino-NAD+ + L-glutamine + Water → AMP + L-glutamate + proton + Nicotinamide adenine dinucleotide + Diphosphate  (cytosol)
   Genes: WP_000278080.1

11. Nicotinate-nucleotide dimethylbenzimidazole phosphoribosyltransferase, EC 2.4.2.21
   5,6-Dimethylbenzimidazole + Nicotinate D-ribonucleotide → N1-(5-Phospho-alpha-D-ribosyl)-5,6-dimethylbenzimidazole + proton + Nicotinate  (cytosol)

12. nucleotide phosphatase, EC 2.4.2.1
   proton + Nicotinate + alpha-D-Ribose 1-phosphate ⇌ Nicotinate D-ribonucleoside + hydrogenphosphate  (cytosol)
   Genes: (SMSK564_RS04440 or SMSK564_RS04450) or (WP_000143367.1 or WP_000022091.1)

13. NADH peroxidase
   Hydrogen peroxide + proton + Nicotinamide adenine dinucleotide - reduced → 2 Water + Nicotinamide adenine dinucleotide  (cytosol)
   Genes: SMSK564_RS06305 or SMSK564_RS06305